Biotin metabolism - Verrucomicrobia bacterium IMCC26134
KEGG pathway vba00780
Organism: Verrucomicrobia bacterium IMCC26134 (Prokaryotes > Bacteria > Verrucomicrobiota > unclassified Verrucomicrobia)
The steps and any description are KEGG's general ones. This genome's genes are matched to them by orthology.
Class: Metabolism > Metabolism of cofactors and vitamins

[Pimeloyl-ACP biosynthesis, BioC-BioH pathway, malonyl-ACP => pimeloyl-ACP (module M00572, partly present)]
(1) Malonyl-[acyl-carrier protein] => Malonyl-[acp] methyl ester. Reaction R09543. No gene is listed for this step.
(2) Malonyl-[acp] methyl ester => 3-Ketoglutaryl-[acp] methyl ester. Malonyl-[acp] methyl ester + Malonyl-[acyl-carrier protein] <=> 3-Ketoglutaryl-[acp] methyl ester + CO2 + Acyl-carrier protein (R10115, EC 2.3.1.179, 2.3.1.41). Catalysed by 3-oxoacyl-[acyl-carrier-protein] synthase I: IMCC26134_08445; 3-oxoacyl-[acyl-carrier-protein] synthase II: IMCC26134_05810, IMCC26134_09310, IMCC26134_09800.
(3) 3-Ketoglutaryl-[acp] methyl ester => 3-Hydroxyglutaryl-[acp] methyl ester. 3-Ketoglutaryl-[acp] methyl ester + NADPH + H+ <=> 3-Hydroxyglutaryl-[acp] methyl ester + NADP+ (R10116, EC 1.1.1.100). Catalysed by 3-oxoacyl-[acyl-carrier protein] reductase: IMCC26134_00620, IMCC26134_06185, IMCC26134_09810.
(4) 3-Hydroxyglutaryl-[acp] methyl ester => Enoylglutaryl-[acp] methyl ester. 3-Hydroxyglutaryl-[acp] methyl ester <=> Enoylglutaryl-[acp] methyl ester + H2O (R10117, EC 4.2.1.59). Catalysed by 3-hydroxyacyl-[acyl-carrier-protein] dehydratase: IMCC26134_06590.
(5) Enoylglutaryl-[acp] methyl ester => Glutaryl-[acp] methyl ester. Enoylglutaryl-[acp] methyl ester + NADPH + H+ <=> Glutaryl-[acp] methyl ester + NADP+ (R10118, EC 1.3.1.10). Catalysed by enoyl-[acyl-carrier protein] reductase I: IMCC26134_06595.
(6) Glutaryl-[acp] methyl ester => 3-Ketopimeloyl-[acp] methyl ester. Glutaryl-[acp] methyl ester + Malonyl-[acyl-carrier protein] <=> 3-Ketopimeloyl-[acp] methyl ester + CO2 + Acyl-carrier protein (R10119, EC 2.3.1.179, 2.3.1.41). Catalysed by 3-oxoacyl-[acyl-carrier-protein] synthase I: IMCC26134_08445; 3-oxoacyl-[acyl-carrier-protein] synthase II: IMCC26134_05810, IMCC26134_09310, IMCC26134_09800.
(7) 3-Ketopimeloyl-[acp] methyl ester => 3-Hydroxypimeloyl-[acp] methyl ester. 3-Ketopimeloyl-[acp] methyl ester + NADPH + H+ <=> 3-Hydroxypimeloyl-[acp] methyl ester + NADP+ (R10120, EC 1.1.1.100). Catalysed by 3-oxoacyl-[acyl-carrier protein] reductase: IMCC26134_00620, IMCC26134_06185, IMCC26134_09810.
(8) 3-Hydroxypimeloyl-[acp] methyl ester => Enoylpimeloyl-[acp] methyl ester. 3-Hydroxypimeloyl-[acp] methyl ester <=> Enoylpimeloyl-[acp] methyl ester + H2O (R10121, EC 4.2.1.59). Catalysed by 3-hydroxyacyl-[acyl-carrier-protein] dehydratase: IMCC26134_06590.
(9) Enoylpimeloyl-[acp] methyl ester => Pimeloyl-[acyl-carrier protein] methyl ester. Enoylpimeloyl-[acp] methyl ester + NADPH + H+ <=> Pimeloyl-[acyl-carrier protein] methyl ester + NADP+ (R10122, EC 1.3.1.10). Catalysed by enoyl-[acyl-carrier protein] reductase I: IMCC26134_06595.
(10) Pimeloyl-[acyl-carrier protein] methyl ester => Pimeloyl-[acyl-carrier protein]. Reaction R09725. No gene is listed for this step.

[Further reactions]
- Biotin => Biotinyl-5'-AMP. ATP + Biotin <=> Diphosphate + Biotinyl-5'-AMP (R01074, EC 6.3.4.15). Catalysed by BirA family transcriptional regulator, biotin operon repressor / biotin---[acetyl-CoA-carboxylase] ligase: IMCC26134_02900, IMCC26134_14810.
- Biotinyl-5'-AMP => Holo-[carboxylase]. Biotinyl-5'-AMP + Apo-[carboxylase] <=> AMP + Holo-[carboxylase] (R05145, EC 6.3.4.15). Catalysed by BirA family transcriptional regulator, biotin operon repressor / biotin---[acetyl-CoA-carboxylase] ligase: IMCC26134_02900, IMCC26134_14810.
